One subsystem of 2702.462 (emmamglass/bacterialvaginosis_interactions), a genome-scale metabolic model of Gardnerella vaginalis: 5 reactions and 6 genes.
The model file names no subsystems; reactions are grouped by the subsystem or pathway that their identifiers have in BiGG, VMH, KEGG or MetaCyc, so a group may be only a fragment of its pathway.
Gene identifiers with a prefix, such as gva:HMPREF0424_0462, appear to be sequence matches in KEGG and can belong to other species.

reaction | equation | compartment | EC | gene rule | PMID
ATP:D-fructose 6-phosphotransferase | D-Fructose + ATP <-> 6-O-phosphonato-beta-D-fructofuranose + ADP + H+ | cytosol | 2.7.1.1, 2.7.1.4 | gva:HMPREF0424_0462 | -
Mannose-1-Phosphate Guanylyltransferase | D-Mannose1-phosphate + GTP -> GDP-mannose + PPi | cytosol | 2.7.7.13 | ful:C4N20_04100 | -
D-Mannose 6-phosphate 1,6-phosphomutase | D-Mannose1-phosphate <-> D-mannose-6-phosphate | cytosol | 5.4.2.8 | bbag:E1O_12680 or fsl:EJO69_03760 | -
Protein-N(pai)-phosphohistidine:sugar N(pai)-phosphotransferase | D-Mannitol + Protein N-pros-phosphohistidine <-> Protein histidine + 1-O-phosphonato-D-mannitol | cytosol | 2.7.1.69 | dat:HRM2_08670 | -
D-Fructose 1-phosphate D-glyceraldehyde-3-phosphate-lyase | D-fructose-1-phosphate <-> D-Glyceraldehyde + Glycerone-phosphate | cytosol | 4.1.2.13 | gva:HMPREF0424_0114 | -

Genes: gva:HMPREF0424_0462, ful:C4N20_04100, bbag:E1O_12680, fsl:EJO69_03760, dat:HRM2_08670, gva:HMPREF0424_0114

Subsystem: Fructose and mannose metabolism